Cardiolipin Biosynthesis CL(16:1(11Z)/16:1(9Z)/16:1(9Z)/16:1(11Z)) (SMP0011836, PW012694)

Organism: Saccharomyces cerevisiae
Category: Metabolite Pathway / Metabolic

Summary
The biosynthesis of cardiolipin (CL) begins in the endoplasmic reticulum. Glycerone phosphate interacts with an NADPH resulting in the release of NADP and glycerol 3-phosphate. Glycerol 3-phosphate reacts with glycerol-3-phosphate O-acyltransferase resulting in the release of 1-acyl-sn-glycerol 3-phosphate (lysophosphatidic acid or LysoPA). The resulting compound reacts with an acyl-CoA via lysophosphatidate acyltransferase, resulting in the release of a phosphatidic acid (PA or 1,2-diacyl-sn-glycerol 3-phosphate). Phosphatidic acid is transported to the mitochondrial outer membrane. Once in, it gets transported into the mitochondrial inner membrane. The phosphatidic acid reacts with cytidine triphosphate through a phosphatidate cytidyltransferase resulting in the release of a CDP-diacylglycerol (CDP-DG). The resulting compound reacts with a glycerol 3-phosphate through a CDP-diacylglycerol-glycerol-3-phosphate 3-phosphatidyltransferase resulting in the release of cytidine monophosphate and phosphatidylglycerophosphate (PGP). PGP reacts with phosphatidylglycerophosphatase GEP4 resulting in the release of phosphatidylglycerol (PG). PG reacts with a CDP-DG through a cardiolipin synthase resulting in the release of CL and cytidine monophosphate. Cardiolipin remodelling begins with the removal of an acyl chain to form 1-monolysocardiolipin (1-MLCL) via the lipase Cld1p. This is followed by the enzyme Taz1p transferring an acyl chain from a phospholipid (e.g. phosphatidylcholine) to reform cardiolipin.

Proteins
Glycerol-3-phosphate O-acyltransferase 2 (GPT2, P36148); Glycerol-3-phosphate O-acyltransferase 1 (SCT1, P32784); acyl-CoA:lyso-phospholipid acyltransferase (ALE1, Q08548); Probable 1-acyl-sn-glycerol-3-phosphate acyltransferase (SLC1, P33333); Lipase 4 (TGL4, P36165); Lysophosphatidic acid:oleoyl-CoA acyltransferase 1 (LOA1, Q06508); Lipase 5 (TGL5, Q12043); CDP-diacylglycerol--glycerol-3-phosphate 3-phosphatidyltransferase (PGS1, P25578); Phosphatidate cytidylyltransferase, mitochondrial (TAM41, P53230); Phosphatidylglycerophosphatase GEP4, mitochondrial (GEP4, P38812); Protein UPS1, mitochondrial (UPS1, Q05776); Mitochondrial distribution and morphology protein 34 (MDM34, P53083); Phosphatidate cytidylyltransferase (CDS1, P38221); Mitochondrial distribution and morphology protein 35 (MDM35, O60200); Maintenance of mitochondrial morphology protein 1 (MMM1, P41800); Mitochondrial distribution and morphology protein 10 (MDM10, P18409); Mitochondrial distribution and morphology protein 12 (MDM12, Q92328); Cardiolipin synthase (CMP-forming) (CRD1, Q07560); lipase Cldp1 (CENPK1137D_3078, N1P9W4); transacylase Taz1p (CENPK1137D_1833, N1NWI7)

Metabolites
(2E)-Hexadecenoyl-CoA; 1-MLCL(0:0/16:0/16:0/16:0); 1-palmitoylglycerol 3-phosphate; 2-MLCL(16:0/16:0/16:0/0:0); CDP-DG(16:1(11Z)/16:1(9Z)); CDP-DG(16:1(9Z)/16:1(11Z)); CL(16:1(11Z)/16:1(9Z)/16:1(9Z)/16:1(11Z)); Coenzyme A; Cytidine monophosphate; Cytidine triphosphate; Glycerol 3-phosphate; Glycerone phosphate; Hydrogen Ion; NADP; NADPH; PA(16:1(11Z)/16:1(9Z)); PG(16:1(11Z)/16:1(9Z)); PGP(16:1(11Z)/16:1(9Z)); Palmityl-CoA; Phosphate; Pyrophosphate; Water

Steps
1. Hydrogen Ion + Glycerone phosphate + NADPH => NADP + Glycerol 3-phosphate
2. (2E)-Hexadecenoyl-CoA + Glycerol 3-phosphate => Coenzyme A + 1-palmitoylglycerol 3-phosphate; catalysed by Glycerol-3-phosphate O-acyltransferase (GPT2, SCT1)
3. Palmityl-CoA + 1-palmitoylglycerol 3-phosphate => Coenzyme A + PA(16:1(11Z)/16:1(9Z)); catalysed by oleoyl-CoA: lysophosphatidate acyltransferase (LOA1, ALE1, TGL4, SLC1, TGL5)
4. Transport: PA(16:1(11Z)/16:1(9Z)) [Endoplasmic Reticulum] => PA(16:1(11Z)/16:1(9Z)) [Mitochondrial Outer Membrane]; transporter: ERMES COMPLEX (MMM1, MDM12, MDM10, MDM34)
5. Transport: PA(16:1(11Z)/16:1(9Z)) [Mitochondrial Outer Membrane] => PA(16:1(11Z)/16:1(9Z)) [Inner Membrane]; transporter: Ups1/Mdm35p heterodimer (UPS1, MDM35)
6. Cytidine triphosphate + Hydrogen Ion + PA(16:1(11Z)/16:1(9Z)) => CDP-DG(16:1(11Z)/16:1(9Z)) + Pyrophosphate; catalysed by Phosphatidate cytidylyltransferase (CDS1, TAM41); EC 2.7.7.41
7. CDP-DG(16:1(11Z)/16:1(9Z)) + Glycerol 3-phosphate => Cytidine monophosphate + Hydrogen Ion + PGP(16:1(11Z)/16:1(9Z)); catalysed by CDP-diacylglycerol--glycerol-3-phosphate 3-phosphatidyltransferase (PGS1); EC 2.7.8.5
8. Water + PGP(16:1(11Z)/16:1(9Z)) => PG(16:1(11Z)/16:1(9Z)) + Phosphate; catalysed by Phosphatidylglycerophosphatase GEP4, mitochondrial (GEP4); EC 3.1.3.27
9. CDP-DG(16:1(9Z)/16:1(11Z)) + PG(16:1(11Z)/16:1(9Z)) => Cytidine monophosphate + Hydrogen Ion + CL(16:1(11Z)/16:1(9Z)/16:1(9Z)/16:1(11Z)); catalysed by Cardiolipin synthase (CMP-forming) (CRD1); EC 2.7.8.41
10. CL(16:1(11Z)/16:1(9Z)/16:1(9Z)/16:1(11Z)) => CL(16:1(11Z)/16:1(9Z)/16:1(9Z)/16:1(11Z)) (the change is not specified)
11. CL(16:1(11Z)/16:1(9Z)/16:1(9Z)/16:1(11Z)) => 1-MLCL(0:0/16:0/16:0/16:0); catalysed by lipase Cldp1 (CENPK1137D_3078)
12. 1-MLCL(0:0/16:0/16:0/16:0) => 2-MLCL(16:0/16:0/16:0/0:0)
13. 2-MLCL(16:0/16:0/16:0/0:0) => 2-MLCL(16:0/16:0/16:0/0:0) (the change is not specified)
14. 2-MLCL(16:0/16:0/16:0/0:0) => CL(16:1(11Z)/16:1(9Z)/16:1(9Z)/16:1(11Z)); catalysed by transacylase Taz1p (CENPK1137D_1833)

References
PMID 24184646, PMID 8196651, PMID 7961476, PMID 15210723, PMID 7476212, PMID 8789261, PMID 9169874, PMID 11544256, PMID 8196765, PMID 24374639, PMID 7608137, PMID 1332308, PMID 8972579